Alginate biosynthesis in an organism or community that the file does not name
Subsystem of SRR9206303.asm1 (Gibbons-Lab/2021_microbiome_course_data), a genome-scale metabolic model of an organism or community that the file does not name. It holds 4 reactions and 2 genes.
The model file names no subsystems; reactions are grouped by the subsystem or pathway that their identifiers have in BiGG, VMH, KEGG or MetaCyc, so a group may be only a fragment of its pathway.

- GDP-D-mannose + H2O + 2 NAD+ -> GDP D mannuronate + 3 H+ + 2 NADH in the cytosol. GDP mannose 6 dehydrogenase, encoded by k141_0_50.
- 5 GDP D mannuronate [cytosol] + H2O [cytosol] -> 5 GDP [cytosol] + 5 H+ [periplasm] + Prealginate KT2440 beta 1 4 linked copolymers of beta D mannuronic acid 5 units [periplasm]. Prealginate biosynthesis from KT2440, no gene assigned.
- 5 Acetyl-CoA [cytosol] + Prealginate KT2440 beta 1 4 linked copolymers of beta D mannuronic acid 5 units [periplasm] -> Alginate 5 units of D mannuronate completelly acetylated [periplasm] + 5 CoA [cytosol]. O Acetylation of Alginate  5 units   acetyl coa dependent, encoded by k141_74_67.
- Alginate 5 units of D mannuronate completelly acetylated [periplasm] -> Alginate 5 units of D mannuronate completelly acetylated [extracellular space]. Alginate secretion  AlgE dependent, no gene assigned.